Cardiolipin Biosynthesis CL(a-13:0/a-15:0/i-22:0/i-15:0) (SMP0044262, PW045166)

Organism: Homo sapiens
Category: Disease

Summary:
Cardiolipin (CL) is an important component of the inner mitochondrial membrane where it constitutes about 20% of the total lipid composition. It is essential for the optimal function of numerous enzymes that are involved in mitochondrial energy metabolism. (Wikipedia) Cardiolipin biosynthesis occurs mainly in the mitochondria, but there also exists an alternative synthesis route for CDP-diacylglycerol that takes place in the endoplasmic reticulum. This second route may supplement this pathway. All membrane-localized enzymes are coloured dark green in the image. First, dihydroxyacetone phosphate (or glycerone phosphate) from glycolysis is used by the cytosolic enzyme glycerol-3-phosphate dehydrogenase [NAD(+)] to synthesize sn-glycerol 3-phosphate. Second, the mitochondrial outer membrane enzyme glycerol-3-phosphate acyltransferase esterifies an acyl-group to the sn-1 position of sn-glycerol 3-phosphate to form 1-acyl-sn-glycerol 3-phosphate (lysophosphatidic acid or LPA). Third, the enzyme 1-acyl-sn-glycerol-3-phosphate acyltransferase converts LPA into phosphatidic acid (PA or 1,2-diacyl-sn-glycerol 3-phosphate) by esterifying an acyl-group to the sn-2 position of the glycerol backbone. PA is then transferred to the inner mitochondrial membrane to continue cardiolipin synthesis. Fourth, magnesium-dependent phosphatidate cytidylyltransferase catalyzes the conversion of PA into CDP-diacylglycerol. Fifth, CDP-diacylglycerol--glycerol-3-phosphate 3-phosphatidyltransferase synthesizes phosphatidylglycerophosphate (PGP). Sixth, phosphatidylglycerophosphatase and protein-tyrosine phosphatase dephosphorylates PGP to form phosphatidylglycerol (PG). Last, cardiolipin synthase catalyzes the synthesis of cardiolipin by transferring a phosphatidyl group from a second CDP-diacylglycerol to PG. It requires a divalent metal cation cofactor. Newly synthesized cardiolipins undergo remodeling, a process carried out by the enzyme tafazzin. A mutated tafazzin gene disrupts this post-synthetic remodeling and causes Barth syndrome (BTHS), an X-linked human disease (PMID: 16973164). BTHS patients seem to lack acyl specificity and consequently, many potential cardiolipin species can exist (PMID: 16226238).

Reactions:
1. NADH + Dihydroxyacetone phosphate + Hydrogen Ion => NAD + Glycerol 3-phosphate; catalysed by Glycerol-3-phosphate dehydrogenase [NAD(+)], cytoplasmic (GPD1)
2. Anteisotridecanoyl-CoA + Glycerol 3-phosphate => Coenzyme A + LPA(a-13:0/0:0); catalysed by Glycerol-3-phosphate acyltransferase 1, mitochondrial (GPAM)
3. Anteisopentadecanoyl-CoA + LPA(a-13:0/0:0) => Coenzyme A + PA(a-13:0/a-15:0); catalysed by 1-acyl-sn-glycerol-3-phosphate acyltransferase epsilon (AGPAT5)
4. Cytidine triphosphate + PA(a-13:0/a-15:0) => CDP-DG(a-13:0/a-15:0) + Pyrophosphate; catalysed by Phosphatidate cytidylyltransferase 2 (CDS2); EC 2.7.7.41
5. CDP-DG(a-13:0/a-15:0) + Glycerol 3-phosphate => Cytidine monophosphate + PGP(a-13:0/a-15:0); catalysed by CDP-diacylglycerol--glycerol-3-phosphate 3-phosphatidyltransferase, mitochondrial (PGS1); EC 2.7.8.5
6. Water + PGP(a-13:0/a-15:0) => PG(a-13:0/a-15:0) + Phosphate; catalysed by Phosphatidylglycerophosphatase and protein-tyrosine phosphatase 1 (PTPMT1)
7. PG(a-13:0/a-15:0) + CDP-DG(i-22:0/i-15:0) => Cytidine monophosphate + CL(a-13:0/a-15:0/i-22:0/i-15:0); catalysed by Cardiolipin synthase (CRLS1)

Linked pathways:
Glycolysis via Dihydroxyacetone phosphate

Proteins:
Phosphatidate cytidylyltransferase 2 (CDS2, O95674); Cardiolipin synthase (CRLS1, Q9UJA2); CDP-diacylglycerol--glycerol-3-phosphate 3-phosphatidyltransferase, mitochondrial (PGS1, Q32NB8); Glycerol-3-phosphate acyltransferase 1, mitochondrial (GPAM, Q9HCL2); Glycerol-3-phosphate dehydrogenase [NAD(+)], cytoplasmic (GPD1, P21695); Phosphatidylglycerophosphatase and protein-tyrosine phosphatase 1 (PTPMT1, Q8WUK0); 1-acyl-sn-glycerol-3-phosphate acyltransferase epsilon (AGPAT5, Q9NUQ2)

Metabolites:
Anteisopentadecanoyl-CoA; Anteisotridecanoyl-CoA; CDP-DG(a-13:0/a-15:0); CDP-DG(i-22:0/i-15:0); CL(a-13:0/a-15:0/i-22:0/i-15:0); Coenzyme A; Cytidine monophosphate; Cytidine triphosphate; Dihydroxyacetone phosphate; Glycerol 3-phosphate; Hydrogen Ion; LPA(a-13:0/0:0); NAD; NADH; PA(a-13:0/a-15:0); PG(a-13:0/a-15:0); PGP(a-13:0/a-15:0); Phosphate; Pyrophosphate; Water

References:
PMID 16678169, PMID 21173190, PMID 22409430, PMID 18238778, PMID 16460752, PMID 24549054, PMID 7772607, PMID 14702039, PMID 17974005